One subsystem of ST32133_grampos_2022gapclosed (jeremymchacon/comets_protocols), a genome-scale metabolic model of an organism or community that the file does not name: 32 reactions and 25 genes.
The model file names no subsystems; reactions are grouped by the subsystem or pathway that their identifiers have in BiGG, VMH, KEGG or MetaCyc, so a group may be only a fragment of its pathway.

- D-Alanyl-D-alanine + H2O -> 2 D-Alanine in the cytosol. D-alanine-D-alanine dipeptidase (EC 3.4.13.22), encoded by G_ST2676248093 or ST2676250067.
- L-alanine-D-glutamate <-> L-alanine-L-glutamate in the cytosol. L-alanyl-gamma-glutamate epimerase (EC 5.1.1.20), no gene assigned.
- L-alanine-L-glutamate + H2O -> L-Alanine + L-Glutamate in the cytosol. L-alanyl-gamma-L-glutamate peptidase (EC 3.4.13.18), no gene assigned.
- H2O + Two disacharide linked murein units, pentapeptide crosslinked tetrapeptide (A2pm->D-ala) (middle of chain) -> Two linked disacharide pentapeptide and tetrapeptide murein units (uncrosslinked, middle of chain) in the periplasm. Murein D,D-endopeptidase (murein5px4p) (periplasm), encoded by G_ST2676247615 or ST2676252736.
- H2O + Three disacharide linked murein units (tetrapeptide crosslinked tetrapeptide (A2pm->D-ala) & tetrapeptide corsslinked tetrapeptide (A2pm->D-ala)) (middle of chain) -> Three disacharide linked murein units (tetrapeptide crosslinked tetrapeptide (A2pm->D-ala), one uncrosslinked tetrapaptide) (middle of chain) in the periplasm. Murein D,D-endopeptidase (murein4px4px4p) (periplasm), encoded by G_ST2676247615 or ST2676252736.
- Three disacharide linked murein units (tetrapeptide crosslinked tetrapeptide (A2pm->D-ala), one uncrosslinked tetrapaptide) (middle of chain) -> N-Acetyl-D-glucosamine(anhydrous)N-Acetylmuramyl-tetrapeptide + Two disacharide linked murein units, tetrapeptide corsslinked tetrapeptide (A2pm->D-ala) (middle of chain) in the periplasm. Murein lytic transglycosylase (murein4px4p4p) (periplasm), encoded by ST2676252358.
- N-Acetyl-D-glucosamine(anhydrous)N-Acetylmuramyl-tetrapeptide + H2O -> L-alanine-D-glutamate-meso-2,6-diaminoheptanedioate-D-alanine + N-Acetyl-D-glucosamine(anhydrous)N-Acetylmuramic acid in the periplasm. N-Acetyl-D-glucosamine(anhydrous)N-Acetylmuramyl-tetrapeptide amidase (periplasm), encoded by ST2676251387.
- ATP [cytosol] + H2O [cytosol] + L-alanine-D-glutamate-meso-2,6-diaminoheptanedioate-D-alanine [periplasm] -> L-alanine-D-glutamate-meso-2,6-diaminoheptanedioate-D-alanine [cytosol] + ADP [cytosol] + H+ [cytosol] + Phosphate [cytosol]. Tetrapeptide (LalaDgluMdapDala) transport via ABC system (periplasm), encoded by (G_ST2676253392 and ST2676253402 and ST2676254540) or (G_ST2676253388 and ST2676253391 and ST2676253392 and ST2676254540) or (G_ST2676253388 and ST2676253392 and ST2676253402 and ST2676254540) or (G_ST2676253391 and ST2676253392 and ST2676253812 and ST2676255601).
- L-alanine-D-glutamate-meso-2,6-diaminoheptanedioate-D-alanine + H2O -> L-alanine-D-glutamate-meso-2,6-diaminoheptanedioate + D-Alanine in the cytosol. Tetrapeptide L,D-carboxypeptidase, encoded by ST2676254938.
- L-alanine-D-glutamate-meso-2,6-diaminoheptanedioate + ATP + UDP-N-acetylmuramate -> ADP + H+ + Phosphate + UDP-N-acetylmuramoyl-L-alanyl-D-gamma-glutamyl-meso-2,6-diaminopimelate in the cytosol. UDP-N-acetylmuramate:L-alanyl-gamma-D-glutamyl-meso-diaminopimelate ligase, no gene assigned.
- L-alanine-D-glutamate-meso-2,6-diaminoheptanedioate-D-alanine + ATP + UDP-N-acetylmuramate -> ADP + H+ + Phosphate + UDP-N-acetylmuramoyl-L-alanyl-D-gamma-glutamyl-meso-2,6-diaminopimelate-D-alanine in the cytosol. UDP-N-acetylmuramate:L-alanyl-gamma-D-glutamyl-meso-diaminopimelate-D-alanine ligase, no gene assigned.
- H2O + UDP-N-acetylmuramoyl-L-alanyl-D-gamma-glutamyl-meso-2,6-diaminopimelate-D-alanine -> D-Alanine + UDP-N-acetylmuramoyl-L-alanyl-D-gamma-glutamyl-meso-2,6-diaminopimelate in the cytosol. UDP-N-acetylmuramoyl-L-alanyl-D-gamma-glutamyl-meso-2,6-diaminopimelate-D-alanine L,D-carboxypeptidase, encoded by ST2676254938.
- N-Acetyl-D-glucosamine(anhydrous)N-Acetylmuramyl-tetrapeptide [periplasm] + H+ [periplasm] -> N-Acetyl-D-glucosamine(anhydrous)N-Acetylmuramyl-tetrapeptide [cytosol] + H+ [cytosol]. GlcNAc-anhMurNAc tetrapeptide transport in via proton symport (periplasm), no gene assigned.
- N-Acetyl-D-glucosamine(anhydrous)N-Acetylmuramyl-tetrapeptide + H2O -> L-alanine-D-glutamate-meso-2,6-diaminoheptanedioate-D-alanine + N-Acetyl-D-glucosamine(anhydrous)N-Acetylmuramic acid in the cytosol. N-Acetyl-D-glucosamine(anhydrous)N-Acetylmuramyl-tetrapeptide amidase, encoded by G_ST2676251387 or ST2676255375.
- N-Acetyl-D-glucosamine(anhydrous)N-Acetylmuramic acid + H2O -> N-Acetyl-D-glucosamine + 1,6-anhydrous-N-Acetylmuramate in the cytosol. N-Acetyl-D-glucosamine(anhydrous)N-Acetylmuramyl beta -1,4-N-acetylglucosaminidase, encoded by G_ST2676254501 or ST2676256191.
- N-Acetyl-D-glucosamine + ATP -> N-Acetyl-D-glucosamine 6-phosphate + ADP + H+ in the cytosol. N-acetylglucosamine kinase (EC 2.7.1.59), no gene assigned.
- 1,6-anhydrous-N-Acetylmuramate + ATP + H2O -> N-acetylmuramate 6-phosphate + ADP + H+ in the cytosol. 1,6-anhydrous-N-Acetylmuramate kinase, no gene assigned.
- N-Acetyl-D-glucosamine(anhydrous)N-Acetylmuramyl-tetrapeptide + H2O -> D-Alanine + N-Acetyl-D-glucosamine(anhydrous)N-Acetylmuramyl-tripeptide in the cytosol. N-Acetyl-D-glucosamine(anhydrous)N-Acetylmuramyl-tetrapeptide L,D-carboxypeptidase, encoded by ST2676254938.
- N-Acetyl-D-glucosamine(anhydrous)N-Acetylmuramyl-tripeptide + H2O -> L-alanine-D-glutamate-meso-2,6-diaminoheptanedioate + N-Acetyl-D-glucosamine(anhydrous)N-Acetylmuramic acid in the cytosol. N-Acetyl-D-glucosamine(anhydrous)N-Acetylmuramyl-tripeptide amidase, encoded by G_ST2676251387 or ST2676255375.
- N-Acetyl-D-glucosamine(anhydrous)N-Acetylmuramyl-tripeptide + H2O -> N-Acetyl-D-glucosamine + 1,6-anhydrous-N-Acetylmuramyl-tripeptide in the cytosol. N-Acetyl-D-glucosamine(anhydrous)N-Acetylmuramyl-tripeptide beta -1,4-N-acetylglucosaminidase, encoded by G_ST2676254501 or ST2676256191.
- 1,6-anhydrous-N-Acetylmuramyl-tripeptide + H2O -> L-alanine-D-glutamate-meso-2,6-diaminoheptanedioate + 1,6-anhydrous-N-Acetylmuramate in the cytosol. Anhydrous-N-Acetylmuramyl-tripeptide amidase, encoded by G_ST2676251387 or ST2676255375.
- N-Acetyl-D-glucosamine(anhydrous)N-Acetylmuramyl-tetrapeptide + H2O -> N-Acetyl-D-glucosamine + 1,6-anhydrous-N-Acetylmuramyl-tetrapeptide in the cytosol. N-Acetyl-D-glucosamine(anhydrous)N-Acetylmuramyl-tetrapeptide beta -1,4-N-acetylglucosaminidase, encoded by G_ST2676254501 or ST2676256191.
- 1,6-anhydrous-N-Acetylmuramyl-tetrapeptide + H2O -> L-alanine-D-glutamate-meso-2,6-diaminoheptanedioate-D-alanine + 1,6-anhydrous-N-Acetylmuramate in the cytosol. Anhydrous-N-Acetylmuramyl-tetrapeptide amidase, encoded by G_ST2676251387 or ST2676255375.
- 1,6-anhydrous-N-Acetylmuramyl-tetrapeptide + H2O -> D-Alanine + 1,6-anhydrous-N-Acetylmuramyl-tripeptide in the cytosol. Anhydrous-N-Acetylmuramyl-tetrapeptide L,D-carboxypeptidase, encoded by ST2676254938.
- H2O + Two disacharide linked murein units, tetrapeptide corsslinked tetrapeptide (A2pm->D-ala) (middle of chain) -> Two linked disacharide tetrapeptide murein units (uncrosslinked, middle of chain) in the periplasm. Murein D,D-endopeptidase (murein4px4p) (periplasm), encoded by G_ST2676247615 or ST2676252736.
- Two linked disacharide tetrapeptide murein units (uncrosslinked, middle of chain) -> 2 N-Acetyl-D-glucosamine(anhydrous)N-Acetylmuramyl-tetrapeptide in the periplasm. Murein lytic transglycosylase (murein4p4p) (periplasm), encoded by ST2676252358.
- H2O + Two disacharide linked murein units, pentapeptide corsslinked tripeptide (A2pm->A2pm) (middle of chain) -> Two linked disacharide pentapeptide and tripeptide murein units (uncrosslinked, middle of chain) in the periplasm. Murein L,D-endopeptidase (murein5px3p) (periplasm), encoded by G_ST2676248331 or ST2676253817 or ST2676254147 or ST2676254251 or ST2676255287.
- Two linked disacharide tetrapeptide and tripeptide murein units (uncrosslinked, middle of chain) -> N-Acetyl-D-glucosamine(anhydrous)N-Acetylmuramyl-tripeptide + N-Acetyl-D-glucosamine(anhydrous)N-Acetylmuramyl-tetrapeptide in the periplasm. Murein lytic transglycosylase (murein4p3p) (periplasm), encoded by ST2676252358.
- N-Acetyl-D-glucosamine(anhydrous)N-Acetylmuramyl-tripeptide + H2O -> L-alanine-D-glutamate-meso-2,6-diaminoheptanedioate + N-Acetyl-D-glucosamine(anhydrous)N-Acetylmuramic acid in the periplasm. N-Acetyl-D-glucosamine(anhydrous)N-Acetylmuramyl-tripeptide amidase (periplasm), encoded by ST2676251387.
- ATP [cytosol] + H2O [cytosol] + L-alanine-D-glutamate-meso-2,6-diaminoheptanedioate [periplasm] -> L-alanine-D-glutamate-meso-2,6-diaminoheptanedioate [cytosol] + ADP [cytosol] + H+ [cytosol] + Phosphate [cytosol]. Tripeptide (LalaDgluMdap) transport via ABC system (periplasm), encoded by (G_ST2676253391 and ST2676253392 and ST2676254540) or (G_ST2676253392 and ST2676253402 and ST2676254540) or (G_ST2676253388 and ST2676253391 and ST2676253392 and ST2676253812).
- N-Acetyl-D-glucosamine(anhydrous)N-Acetylmuramyl-tripeptide [periplasm] + H+ [periplasm] -> N-Acetyl-D-glucosamine(anhydrous)N-Acetylmuramyl-tripeptide [cytosol] + H+ [cytosol]. GlcNAc-anhMurNAc tripeptide transport in via proton symport (periplasm), no gene assigned.
- Two linked disacharide tripeptide murein units (uncrosslinked, middle of chain) -> 2 N-Acetyl-D-glucosamine(anhydrous)N-Acetylmuramyl-tripeptide in the periplasm. Murein lytic transglycosylase (murein3p3p) (periplasm), encoded by ST2676252358.

Subsystem: Murein Recycling